Butanoate metabolism in an organism or community that the file does not name
Subsystem of SRR9221901.asm1 (Gibbons-Lab/2021_microbiome_course_data), a genome-scale metabolic model of an organism or community that the file does not name. It holds 22 reactions and 15 genes.
The model file names no subsystems; reactions are grouped by the subsystem or pathway that their identifiers have in BiGG, VMH, KEGG or MetaCyc, so a group may be only a fragment of its pathway.

1. Alcohol dehydrogenase (butanol) NADP depnedent (ALCD4y), EC 1.1.1.-, 1.1.1.1, 1.1.1.188, 1.1.1.2, 1.1.1.21
   Butanol + NADP+ -> Butanal + H+ + NADPH  (cytosol)
   Genes: k141_132_70

2. Butanol synthase (BTS), EC 1.1.1.-
   Butanal + H+ + NADH <-> 1-Butanol + NAD+  (cytosol)
   Genes: k141_132_70 or k141_178_2 or k141_64_34

3. Butanol synthase (NADPH) (BTS_nadph), EC 1.1.1.-, 1.1.1.1, 1.1.1.188, 1.1.1.2, 1.1.1.21
   Butanal + H+ + NADPH -> 1-Butanol + NADP+  (cytosol)
   Genes: k141_132_70 or k141_150_81

4. 3-HYDROXYBUTYRATE-DEHYDROGENASE-RXN (BDH), EC 1.1.1.30
   (R)-3-Hydroxybutanoate + NAD+ <-> Acetoacetate + H+ + NADH  (cytosol)

5. R R  butanediol dehydrogenase (BTDD_RR), EC 1.1.1.4
   R R 2 3 Butanediol + NAD+ <-> R Acetoin + H+ + NADH  (cytosol)
   Genes: k141_127_6 or k141_1_24

6. Acetoin dehydrogenase (ACTD), EC 1.1.1.303
   R Acetoin + NAD+ -> Diacetyl + H+ + NADH  (cytosol)
   Genes: k141_1_24

7. ACTD_1
   Diacetyl + NADH + H+ -> R Acetoin + NAD+  (cytosol)
   Genes: k141_1_58

8. Acetoin dehydrogenase (ACTDa)
   R Acetoin + NADP+ -> Diacetyl + H+ + NADPH  (cytosol)
   Genes: k141_1_24

9. SAOR
   Diacetyl + NADH + H+ -> S-acetoin + NAD+  (cytosol)
   Genes: k141_1_58

10. AAAN
   Acetaldehyde + Acetyl-CoA + H+ + NADH <-> S-acetoin + CoA + NAD+  (cytosol)
   Genes: k141_20_49

11. Butyrate kinase (BUTKr), EC 2.7.2.7
   ATP + Butyrate (n-C4:0) <-> ADP + Butanoyl phosphate  (cytosol)

12. Phosphate butyryltransferase (PBUTT), EC 2.3.1.19
   Butanoyl-CoA + Phosphate <-> Butanoyl phosphate + CoA  (cytosol)
   Genes: k141_70_83

13. 3-Hydroxybutanoyl-CoA:NADP+ oxidoreductase (HBCO_nadp), EC 1.1.1.157, 1.1.1.35
   Acetoacetyl-CoA + H+ + NADPH <-> (S)-3-Hydroxybutanoyl-CoA + NADP+  (cytosol)
   Genes: k141_70_301

14. HCO3 equilibration reaction (HCO3E), EC 4.2.1.1
   CO2 + H2O <-> H+ + Bicarbonate  (cytosol)
   Genes: none (spontaneous)

15. HMGL_2
   Hydroxymethylglutaryl CoA -> Acetoacetate + Acetyl-CoA  (cytosol)
   Genes: k141_70_300

16. A4HBCT
   Acetyl-CoA + 4-hydroxybutyrate -> 4-Hydroxybutanoyl-CoA + Acetate + H+  (cytosol)
   Genes: k141_70_297

17. 4-hydroxybutanoyl-CoA dehydratase (4HBCOAH)
   4-Hydroxybutanoyl-CoA -> H2O + Vinylacetyl-CoA  (cytosol)

18. VACOAI_2
   4 H+ + Vinylacetyl-CoA <-> Crotonyl-CoA  (cytosol)

19. SSAH
   2 H+ + NADH + Succinic semialdehyde <-> 4-hydroxybutyrate + NAD+  (cytosol)
   Genes: k141_98_4

20. T2ECR
   Crotonoyl-CoA + H+ + NADPH -> Butanoyl-CoA + NADP+  (cytosol)
   Genes: k141_70_302 or k141_95_9

21. BNOCA
   Butanoyl-CoA + H+ + NADPH -> Butanal + CoA + NADP+  (cytosol)
   Genes: k141_132_70

22. Butyryl-coA reductase (NADH) (BTCOARx), EC 1.2.1.10, 1.2.1.57, 1.2.1.87
   Butanoyl-CoA + H+ + NADH -> Butanal + CoA + NAD+  (cytosol)
   Genes: k141_132_70

Genes: k141_70_297, k141_20_49, k141_1_24, k141_1_58, k141_132_70, k141_127_6, k141_178_2, k141_64_34, k141_150_81, k141_70_301, k141_70_300, k141_70_83, k141_98_4, k141_70_302, k141_95_9